Inositol phosphate metabolism in Pseudomonas citronellolis
Subsystem of Pseudomonas_citronellolis_P3B5_SEED_model (roschlec/phdproject), a genome-scale metabolic model of Pseudomonas citronellolis. It holds 6 reactions and 9 genes.
The model file names no subsystems; reactions are grouped by the subsystem or pathway that their identifiers have in BiGG, VMH, KEGG or MetaCyc, so a group may be only a fragment of its pathway.

1. 1D myo Inositol 1 phosphate phosphohydrolase, EC 3.1.3.25
   H2O + Inositol 1-phosphate → Phosphate + L-Inositol  (cytosol_0)
   Genes: fig|53408.12.peg.4970

2. 1-phosphatidyl-1D-myo-inositol-3,4-bisphosphate 4-phosphohydrolase, EC 3.1.3.66
   H2O + 1-Phosphatidyl-1D-myo-inositol 3,4-bisphosphate ⇌ Phosphate + H+ + 1-Phosphatidyl-1D-myo-inositol 3-phosphate  (cytosol_0)
   Genes: fig|53408.12.peg.501

3. D-myo-Inositol-3,4-bisphosphate 4-phosphohydrolase, EC 3.1.3.66
   H2O + Inositol 3,4-bisphosphate ⇌ Phosphate + 2 H+ + Inositol 3-phosphate  (cytosol_0)
   Genes: fig|53408.12.peg.501

4. myo inositol hexakisphosphate 4 phosphohydrolase, EC 3.1.3.26, 3.1.3.62
   H2O + Phytate ⇌ Phosphate + H+ + Inositol 1,2,3,5,6-pentakisphosphate  (cytosol_0)
   Genes: fig|53408.12.peg.4554 or fig|53408.12.peg.2333 or fig|53408.12.peg.5692 or fig|53408.12.peg.6014 or fig|53408.12.peg.6013 or fig|53408.12.peg.5923

5. 1D myo Inositol 4 phosphate phosphohydrolase, EC 3.1.3.25
   H2O + Inositol 4-phosphate → Phosphate + L-Inositol  (cytosol_0)
   Genes: fig|53408.12.peg.4970

6. ATP:1D-myo-inositol-1,4,5-trisphosphate 3-phosphotransferase, EC 2.7.1.127
   ATP + Ins(1,4,5)P3 ⇌ ADP + Inositol 1,3,4,5-tetrakisphosphate  (cytosol_0)
   Genes: fig|53408.12.peg.1961

Genes: fig|53408.12.peg.4970, fig|53408.12.peg.501, fig|53408.12.peg.4554, fig|53408.12.peg.2333, fig|53408.12.peg.5692, fig|53408.12.peg.6014, fig|53408.12.peg.6013, fig|53408.12.peg.5923, fig|53408.12.peg.1961